Fructose and mannose metabolism in Lactobacillus delbrueckii subsp. bulgaricus
Subsystem of Lactobacillus delbrueckii subsp. bulgaricus strain DSM 20080 (Tjmoutinho/Lactobacillus), a genome-scale metabolic model of Lactobacillus delbrueckii subsp. bulgaricus. It holds 7 reactions and 6 genes.
The model file names no subsystems; reactions are grouped by the subsystem or pathway that their identifiers have in BiGG, VMH, KEGG or MetaCyc, so a group may be only a fragment of its pathway.

1. ATP:6-deoxy-L-galactose 1-phosphotransferase (rxn02262_c), EC 2.7.1.52
   ATP + L-Fucose ⇌ ADP + H+ + L-Fucose 1-phosphate  (cytosol)
   Genes: 1585_._24_._peg_._1917

2. ATP:D-fructose 1-phosphotransferase (rxn00627_c), EC 2.7.1.3
   ATP + D-Fructose ⇌ ADP + H+ + D-fructose-1-phosphate  (cytosol)
   Genes: 1585_._24_._peg_._1783

3. ATP:D-fructose-1-phosphate 6-phosphotransferase (rxn01492_c), EC 2.7.1.56
   ATP + D-fructose-1-phosphate ⇌ ADP + H+ + D-fructose-1,6-bisphosphate  (cytosol)
   Genes: 1585_._24_._peg_._1917

4. D-Fructose 1-phosphate D-glyceraldehyde-3-phosphate-lyase (rxn01870_c), EC 4.1.2.13
   D-fructose-1-phosphate ⇌ Glycerone-phosphate + D-Glyceraldehyde  (cytosol)
   Genes: 1585_._24_._peg_._1476

5. L-Rhamnulose-1-phosphate lactaldehyde-lyase (rxn01621_c), EC 4.1.2.19
   L-Rhamnulose 1-phosphate ⇌ Glycerone-phosphate + L-Lactaldehyde  (cytosol)
   Genes: 1585_._24_._peg_._501

6. ATP:D-glyceraldehyde 3-phosphotransferase (rxn00780_c), EC 2.7.1.28
   ATP + D-Glyceraldehyde ⇌ ADP + H+ + Glyceraldehyde3-phosphate  (cytosol)
   Genes: 1585_._24_._peg_._972

7. D-Mannose 6-phosphate 1,6-phosphomutase (rxn01329_c), EC 5.4.2.8
   D-mannose-6-phosphate ⇌ D-Mannose1-phosphate  (cytosol)
   Genes: 1585_._24_._peg_._1675

Genes: 1585_._24_._peg_._972, 1585_._24_._peg_._1917, 1585_._24_._peg_._1783, 1585_._24_._peg_._1476, 1585_._24_._peg_._501, 1585_._24_._peg_._1675